Pantothenate and CoA biosynthesis - Burkholderia pseudomallei A79A
KEGG pathway bpso00770
Organism: Burkholderia pseudomallei A79A (Prokaryotes > Bacteria > Betaproteobacteria > Burkholderia)
The steps and any description are KEGG's general ones. This genome's genes are matched to them by orthology.
Class: Metabolism > Metabolism of cofactors and vitamins

## Pantothenate biosynthesis, valine/L-aspartate => pantothenate (module M00119, complete in this genome)
1. L-Valine <=> 3-Methyl-2-oxobutanoic acid. L-Valine + 2-Oxoglutarate <=> 3-Methyl-2-oxobutanoic acid + L-Glutamate (R01214, EC 2.6.1.42). Catalysed by branched-chain amino acid aminotransferase: ilvE (X996_3410), ilvE (X996_5726).
2. 3-Methyl-2-oxobutanoic acid => 2-Dehydropantoate. 5,10-Methylenetetrahydrofolate + 3-Methyl-2-oxobutanoic acid + H2O <=> Tetrahydrofolate + 2-Dehydropantoate (R01226, EC 2.1.2.11). Catalysed by 3-methyl-2-oxobutanoate hydroxymethyltransferase: panB (X996_1334).
3. 2-Dehydropantoate <=> (R)-Pantoate. (R)-Pantoate + NADP+ <=> 2-Dehydropantoate + NADPH + H+ (R02472, EC 1.1.1.169). Catalysed by 2-dehydropantoate 2-reductase: X996_2101, X996_3358, X996_3316.
4. New starting compound: L-Aspartate => beta-Alanine. L-Aspartate <=> beta-Alanine + CO2 (R00489, EC 4.1.1.11). Catalysed by aspartate 1-decarboxylase: panD (X996_3210).
5. (R)-Pantoate + beta-Alanine => Pantothenate. ATP + (R)-Pantoate + beta-Alanine <=> AMP + Diphosphate + Pantothenate (R02473, EC 6.3.2.1). Catalysed by pantoate--beta-alanine ligase: panC (X996_3209).

## Coenzyme A biosynthesis, pantothenate => CoA (module M00120, complete in this genome)
1. Pantothenate => D-4'-Phosphopantothenate. ATP + Pantothenate <=> ADP + D-4'-Phosphopantothenate (R03018, EC 2.7.1.33). Catalysed by type III pantothenate kinase: coaX (X996_281).
2. D-4'-Phosphopantothenate => (R)-4'-Phosphopantothenoyl-L-cysteine. CTP + D-4'-Phosphopantothenate + L-Cysteine <=> CMP + Diphosphate + (R)-4'-Phosphopantothenoyl-L-cysteine (R04231, EC 6.3.2.5). Catalysed by phosphopantothenoylcysteine decarboxylase / phosphopantothenate---cysteine ligase: coaBC (X996_3294).
3. (R)-4'-Phosphopantothenoyl-L-cysteine => Pantetheine 4'-phosphate. (R)-4'-Phosphopantothenoyl-L-cysteine <=> Pantetheine 4'-phosphate + CO2 (R03269, EC 4.1.1.36). Catalysed by phosphopantothenoylcysteine decarboxylase / phosphopantothenate---cysteine ligase: coaBC.
4. Pantetheine 4'-phosphate <=> Dephospho-CoA. ATP + Pantetheine 4'-phosphate <=> Diphosphate + Dephospho-CoA (R03035, EC 2.7.7.3). Catalysed by pantetheine-phosphate adenylyltransferase: coaD (X996_158).
5. Dephospho-CoA => CoA. ATP + Dephospho-CoA <=> ADP + CoA (R00130, EC 2.7.1.24). Catalysed by dephospho-CoA kinase: coaE (X996_1124).

## Further reactions
* 3-Aminopropanal => beta-Alanine. 3-Aminopropanal + NAD+ + H2O <=> beta-Alanine + NADH + H+ (R00904, EC 1.2.1.3). Catalysed by aldehyde dehydrogenase (NAD+): X996_3181, X996_2257.
* CoA + Apo-[acyl-carrier protein] => Acyl-carrier protein + Adenosine 3',5'-bisphosphate. CoA + Apo-[acyl-carrier protein] <=> Adenosine 3',5'-bisphosphate + Acyl-carrier protein (R01625, EC 2.7.8.7, 2.7.8.-). Catalysed by holo-[acyl-carrier protein] synthase: acpS (X996_1736); 4'-phosphopantetheinyl transferase: X996_1819, X996_5236.
* Pyruvate => (S)-2-Acetolactate. (S)-2-Acetolactate + CO2 <=> 2 Pyruvate (R00226, EC 2.2.1.6). Catalysed by acetolactate synthase I/II/III large subunit: X996_744, X996_5654, X996_4691, X996_4138, ilvB (X996_3021); acetolactate synthase I/III small subunit: ilvN (X996_3020).
* (S)-2-Acetolactate => (R)-2,3-Dihydroxy-3-methylbutanoate. (R)-2,3-Dihydroxy-3-methylbutanoate + NADP+ <=> (S)-2-Acetolactate + NADPH + H+ (R04439, EC 1.1.1.86). Catalysed by ketol-acid reductoisomerase: X996_4812, ilvC (X996_3019).
* (R)-2,3-Dihydroxy-3-methylbutanoate => 3-Methyl-2-oxobutanoic acid. (R)-2,3-Dihydroxy-3-methylbutanoate <=> 3-Methyl-2-oxobutanoic acid + H2O (R04441, EC 4.2.1.9). Catalysed by dihydroxy-acid dehydratase: ilvD (X996_3231).
* 3-Ureidopropionate => beta-Alanine. 3-Ureidopropionate + H2O <=> beta-Alanine + CO2 + Ammonia (R00905, EC 3.5.1.6). Catalysed by beta-ureidopropionase / N-carbamoyl-L-amino-acid hydrolase: X996_3122, X996_2389.
* Pantetheine => Pantetheine 4'-phosphate. ATP + Pantetheine <=> ADP + Pantetheine 4'-phosphate (R02971, EC 2.7.1.33). Catalysed by type III pantothenate kinase: coaX.
* N-((R)-Pantothenoyl)-L-cysteine => (R)-4'-Phosphopantothenoyl-L-cysteine. ATP + N-((R)-Pantothenoyl)-L-cysteine <=> ADP + (R)-4'-Phosphopantothenoyl-L-cysteine (R04391, EC 2.7.1.33). Catalysed by type III pantothenate kinase: coaX.

## Modules complete in this genome
* Valine/isoleucine biosynthesis, pyruvate => valine / 2-oxobutanoate => isoleucine (M00019)
* Pantothenate biosynthesis, valine/L-aspartate => pantothenate (M00119)
* Coenzyme A biosynthesis, pantothenate => CoA (M00120)
